One subsystem of AGORA2 Lactobacillus paracasei subsp tolerans Lpl7, a genome-scale metabolic model of Lactobacillus paracasei subsp tolerans Lpl7, version 2.01: 35 reactions and 61 genes.
Reactions are grouped by the subsystem they have in other AGORA2 strains.

- H2O + Salicin 6-phosphate → 2-(Hydroxymethyl)phenol + D-Glucose 6-phosphate in the cytoplasm. 6-phospho-beta-glucosidase (EC 3.2.1.86), encoded by LPL7_RS08090 or LPL7_RS11730 or WP_016373166.1 or WP_016372893.1.
- D-Glucose 6-phosphate ⇌ beta-D-glucose 6-phosphate in the cytoplasm. alpha-D-Glucose 6-phosphate ketol-isomerase (EC 5.3.1.9), encoded by WP_003566494.1 or LPL7_RS01965.
- beta-D-glucose 6-phosphate ⇌ D-Fructose 6-phosphate in the cytoplasm. beta-D-Glucose 6-phosphate ketol-isomerase (EC 5.3.1.9), encoded by WP_003566494.1 or LPL7_RS01965.
- ATP + D-Fructose 6-phosphate → ADP + D-Fructose 1,6-bisphosphate + H+ in the cytoplasm. Phosphofructokinase (EC 2.7.1.11), encoded by 1256230.3.61_22.peg.
- D-Fructose 1,6-bisphosphate ⇌ Dihydroxyacetone phosphate + Glyceraldehyde 3-phosphate in the cytoplasm. Fructose-Bisphosphate Aldolase (EC 4.1.2.13), encoded by 1256230.3.1636_5.peg or 1256230.3.1972_5.peg or 1256230.3.2388_5.peg or 1256230.3.2421_5.peg.
- Dihydroxyacetone phosphate ⇌ Glyceraldehyde 3-phosphate in the cytoplasm. Triose-Phosphate Isomerase (EC 5.3.1.1), encoded by 1256230.3.789_45.peg.
- Glyceraldehyde 3-phosphate + NAD+ + phosphate ⇌ 3-Phospho-D-glyceroyl phosphate + H+ + NADH in the cytoplasm. Glyceraldehyde-3-Phosphate Dehydrogenase (EC 1.2.1.12, 1.2.1.59), encoded by 1256230.3.99_11.peg.
- 3-Phospho-D-glyceroyl phosphate ⇌ 2,3-bisphosphonato-D-glycerate(5-) + H+ in the cytoplasm. Diphosphoglyceromutase (EC 5.4.2.4), encoded by LPL7_RS10440.
- 3-Phospho-D-glycerate + ATP ⇌ 3-Phospho-D-glyceroyl phosphate + ADP in the cytoplasm. Phosphoglycerate Kinase (EC 2.7.2.3), encoded by 1256230.3.788_30.peg.
- D-Fructose 1,6-bisphosphate + H2O → D-Fructose 6-phosphate + phosphate in the cytoplasm. Fructose-Bisphosphatase (EC 3.1.3.11), encoded by 1256230.3.943_9.peg.
- D-Glucose 6-phosphate ⇌ D-Fructose 6-phosphate in the cytoplasm. Glucose-6-Phosphate Isomerase (EC 5.3.1.9), encoded by 1256230.3.2647_27.peg.
- beta D-Glucose 1-phosphate ⇌ beta-D-glucose 6-phosphate in the cytoplasm. phosphoglucomutase (EC 5.4.2.2), encoded by WP_003569588.1 or LPL7_RS10290 or WP_003569588.1 or LPL7_RS10290.
- D-Glucose 1-phosphate ⇌ D-Glucose 6-phosphate in the cytoplasm. Phosphoglucomutase (EC 5.4.2.2, 5.4.2.5, 5.4.2.8), encoded by WP_003564230.1 or WP_003569588.1 or LPL7_RS10290.
- H2O + Salicin 6-phosphate → 2-(Hydroxymethyl)phenol + beta-D-glucose 6-phosphate in the cytoplasm. Salicin 6 phosphate glucohydrolase (EC 3.2.1.86), encoded by LPL7_RS08090 or WP_016373166.1 or LPL7_RS11730 or WP_016372893.1 or LPL7_RS08090 or WP_016373166.1 or LPL7_RS11730 or WP_016372893.1.
- Arbutin 6-phosphate + H2O → D-Glucose 6-phosphate + Hydroquinone in the cytoplasm. Arbutin 6-phosphate glucohydrolase (EC 3.2.1.86), encoded by LPL7_RS08090 or WP_016373166.1 or LPL7_RS11730 or WP_016372893.1.
- Arbutin 6-phosphate + H2O → beta-D-glucose 6-phosphate + Hydroquinone in the cytoplasm. Arbutin 6-phosphate glucohydrolase (EC 3.2.1.86), encoded by WP_016372893.1 or LPL7_RS11730 or WP_016373166.1 or LPL7_RS08090 or LPL7_RS08090 or WP_016373166.1 or LPL7_RS11730 or WP_016372893.1.
- alpha-D-Hexose 1-phosphate ⇌ alpha-D-Hexose 6-phosphate in the cytoplasm. alpha-D-Hexose 1-phosphate 1,6-phosphomutase, encoded by LPL7_RS10290 or WP_003569588.1.
- Ethanol + NAD+ ⇌ Acetaldehyde + H+ + NADH in the cytoplasm. alcohol dehydrogenase (ethanol) (EC 1.1.1.1, 1.1.1.71), encoded by LPL7_RS07000 or LPL7_RS07920 or LPL7_RS07000 or LPL7_RS07920.
- Acetaldehyde + H2O + NAD+ → Acetate + 2 H+ + NADH in the cytoplasm. Aldehyde Dehydrogenase (Acetaldehyde, NAD) (EC 1.2.1.3, 1.2.1.5), encoded by WP_003588856.1.
- Acetate + ATP + CoA → Acetyl-CoA + AMP + Diphosphate in the cytoplasm. Acetyl Coenzyme A Synthetase (EC 6.2.1.1), no gene assigned.
- S-Acetyldihydrolipoamide + CoA ⇌ Acetyl-CoA + dihydrolipoamide in the cytoplasm. pyruvate dehydrogenase (dihydrolipoamide) reversible (EC 2.3.1.12), encoded by WP_003590610.1 or LPL7_RS13990.
- dihydrolipoamide + NAD+ → H+ + lipoamide + NADH in the cytoplasm. pyruvate dehydrogenase (dihydrolipoamide dehydrogenase) (EC 1.8.1.4), encoded by LPL7_RS13345 or LPL7_RS13985.
- D-Glyceraldehyde + H2O + NAD+ → D-glycerate + 2 H+ + NADH in the cytoplasm. aldehyde dehydrogenase D glyceraldehyde NAD, encoded by WP_003588856.1.
- 6-Phospho-beta-D-glucosyl-(1,4)-D-glucose + H2O → D-Glucose 6-phosphate + D-glucose in the cytoplasm. 6-phospho-beta-glucosidase (EC 3.2.1.86), encoded by WP_016372893.1 or LPL7_RS08090 or LPL7_RS11730 or WP_016373166.1 or WP_016372893.1 or LPL7_RS08090 or WP_016373166.1 or LPL7_RS11730.
- beta D-glucose ⇌ D-glucose in the cytoplasm. aldose 1-epimerase (glucose), reversible (EC 5.1.3.3), encoded by LPL7_RS11670 or LPL7_RS06145 or WP_016372887.1 or WP_003565426.1.
- ATP + D-glucose → ADP + D-Glucose 6-phosphate + H+ in the cytoplasm. Hexokinase (D-Glucose:ATP) (EC 2.7.1.1, 2.7.1.2), encoded by LPL7_RS12295 or WP_003564617.1.
- D-Glycerate 2-phosphate ⇌ H2O + Phosphoenolpyruvate in the cytoplasm. Enolase (EC 4.2.1.11), encoded by 1256230.3.2063_3.peg or 1256230.3.790_3.peg.
- ADP + H+ + Phosphoenolpyruvate → ATP + Pyruvate in the cytoplasm. Pyruvate Kinase (EC 2.7.1.40), encoded by 1256230.3.62_36.peg.
- L-lactate + NAD+ ⇌ H+ + NADH + Pyruvate in the cytoplasm. L-Lactate Dehydrogenase (EC 1.1.1.27), encoded by WP_003662706.1 or LPL7_RS02770 or LPL7_RS13980 or LPL7_RS07330 or WP_003563599.1 or LPL7_RS07605 or LPL7_RS07605 or LPL7_RS07330 or WP_003563599.1 or WP_003662706.1 or LPL7_RS02770 or LPL7_RS13980.
- ATP + phosphate + Pyruvate → AMP + H+ + Phosphoenolpyruvate + Diphosphate in the cytoplasm. Pyruvate,phosphate dikinase. (EC 2.7.9.1), encoded by LPL7_RS08960 or WP_016373115.1.
- ATP + D-Fructose 1-phosphate → ADP + D-Fructose 1,6-bisphosphate + H+ in the cytoplasm. fructose-1-phosphate kinase (EC 2.7.1.56), encoded by ((LPL7_RS06185 or WP_016369511.1) and (WP_016368728.1 or WP_003590643.1 or LPL7_RS05375 or LPL7_RS13835)) or WP_003563710.1 or LPL7_RS06125.
- ATP + D-Glucose 1-phosphate + H+ → ADP alpha-D-glucoside(2-) + Diphosphate in the cytoplasm. glucose-1-phosphate adenylyltransferase (EC 2.7.7.27), encoded by (LPL7_RS09675 or WP_003659327.1) and LPL7_RS09680.
- ATP + beta D-glucose → ADP + beta-D-glucose 6-phosphate + H+ in the cytoplasm. ATPD-glucose 6-phosphotransferase (EC 2.7.1.1), encoded by WP_003564617.1 or LPL7_RS12295.
- ATP + D-Tagatose 6-phosphate → ADP + H+ + D-Tagatose 1,6-biphosphate in the cytoplasm. Phosphofructokinase (EC 2.7.1.11), encoded by ((LPL7_RS05375 or LPL7_RS13835 or WP_016368728.1 or WP_003590643.1) and (WP_016369511.1 or LPL7_RS06185)) or LPL7_RS13765 or LPL7_RS11235 or WP_003588997.1 or WP_003563710.1 or LPL7_RS06125.
- D-Glycerate 2-phosphate ⇌ 3-Phospho-D-glycerate in the cytoplasm. Phosphoglycerate Mutase (EC 5.4.2.1, 5.4.2.11, 5.4.2.12), encoded by 1256230.3.1103_33.peg or 1256230.3.1810_33.peg or 1256230.3.889_33.peg.

Genes: LPL7_RS08090, LPL7_RS11730, WP_016373166.1, WP_016372893.1, LPL7_RS10290, WP_003569588.1, LPL7_RS07000, LPL7_RS07920, WP_003588856.1, LPL7_RS10440, 1256230.3.2063_3.peg, 1256230.3.790_3.peg, 1256230.3.1636_5.peg, 1256230.3.1972_5.peg, 1256230.3.2388_5.peg, 1256230.3.2421_5.peg, 1256230.3.943_9.peg, LPL7_RS06185, WP_016369511.1, WP_016368728.1, WP_003590643.1, LPL7_RS05375, LPL7_RS13835, WP_003563710.1, LPL7_RS06125, WP_003566494.1, LPL7_RS01965, LPL7_RS11670, LPL7_RS06145, WP_016372887.1, WP_003565426.1, 1256230.3.99_11.peg, LPL7_RS09675, WP_003659327.1, LPL7_RS09680, LPL7_RS12295, WP_003564617.1, WP_003662706.1, LPL7_RS02770, LPL7_RS13980, LPL7_RS07330, WP_003563599.1, LPL7_RS07605, WP_003590610.1, LPL7_RS13990, LPL7_RS13345, LPL7_RS13985, 1256230.3.61_22.peg, LPL7_RS13765, LPL7_RS11235, WP_003588997.1, 1256230.3.2647_27.peg, 1256230.3.788_30.peg, 1256230.3.1103_33.peg, 1256230.3.1810_33.peg, 1256230.3.889_33.peg, WP_003564230.1, LPL7_RS08960, WP_016373115.1, 1256230.3.62_36.peg, 1256230.3.789_45.peg

Subsystem: Glycolysis/gluconeogenesis